Pathway: Cyanoamino acid metabolism - Haemophilus influenzae F3031 (nontypeable)
KEGG pathway hif00460
Organism: Haemophilus influenzae F3031 (nontypeable) (Prokaryotes > Bacteria > other Gammaproteobacteria > Haemophilus)
The steps and any description are KEGG's general ones. This genome's genes are matched to them by orthology.
Class: Metabolism > Metabolism of other amino acids

[Reactions]
- L-Aspartate => L-Asparagine. ATP + L-Aspartate + Ammonia <=> AMP + Diphosphate + L-Asparagine (R00483, EC 6.3.1.1). Catalysed by aspartate--ammonia ligase: HIBPF_17640.
- Glycine <=> L-Serine. 5,10-Methylenetetrahydrofolate + Glycine + H2O <=> Tetrahydrofolate + L-Serine (R00945, EC 2.1.2.1). Catalysed by glycine hydroxymethyltransferase: HIBPF_14230.
